Sulfur metabolism in an organism or community that the file does not name
Subsystem of P3_C2 (Mvgnu/glyclact), a genome-scale metabolic model of an organism or community that the file does not name. It holds 4 reactions and 3 genes.
The model file names no subsystems; reactions are grouped by the subsystem or pathway that their identifiers have in BiGG, VMH, KEGG or MetaCyc, so a group may be only a fragment of its pathway.

1. Adenosine 5'-phosphosulfate reductase; (APSR), EC 1.8.4.10
   Adenosine 5'-phosphosulfate + Reduced thioredoxin → AMP + 2 H+ + Sulfite + Oxidized thioredoxin  (cytosol)
   Genes: JDLLKACB_01619 or JDLLKACB_02759

2. FMNH2 dependent monooxygenase  pentanesulfonate (FDMO5)
   Reduced FMN + O2 + Pentanesulfonate → FMN C17H19N4O9P + H2O + H+ + Pentanal + Sulfite  (cytosol)

3. FMNH2 dependent dimethylsulfone monooxygenase (FDMO7)
   Dimethyl sulfone + 2 Reduced FMN + 2 O2 → Formaldehyde + 2 FMN C17H19N4O9P + 2 H2O + 5 H+ + Methanesulfonate  (cytosol)
   Genes: JDLLKACB_00485

4. PAPSSH, EC 3.6.2.2
   2 H+ + Adenosine 3',5'-bisphosphate + Sulfate ⇌ H2O + 3'-Phosphoadenylyl sulfate  (cytosol)